SRR9220375.asm1 (Gibbons-Lab/2021_microbiome_course_data): Amino Acid Metabolism
Organism: an organism or community that the file does not name
56 reactions and 27 genes.
The model file names no subsystems; reactions are grouped by the subsystem or pathway that their identifiers have in BiGG, VMH, KEGG or MetaCyc, so a group may be only a fragment of its pathway.

1. 2-Acetolactate methylmutase (2ACLMM)
   (S)-2-Acetolactate → 2-Oxo-3-hydroxyisovalerate  (cytosol)
   Genes: k141_1549_1

2. (R)-2,3-Dihydroxy-3-methylbutanoate:NADP+ oxidoreductase (KARA4)
   (R)-2,3-Dihydroxy-3-methylbutanoate + NADP+ ⇌ 2-Oxo-3-hydroxyisovalerate + H+ + NADPH  (cytosol)
   Genes: k141_1549_1

3. 2 methylbutanal dehydrogenase acid forming (2MBALDH)
   2 methylbutyraldehyde + H2O + NAD+ ⇌ 2 methyl butanoic acid + 2 H+ + NADH  (cytosol)

4. Acetolactate synthase (ACLS_b), EC 2.2.1.6
   (S)-2-Acetolactate + Thiamine diphosphate ⇌ Hydroxy ethyl Thiamin diphosphate + Pyruvate  (cytosol)
   Genes: k141_1374_4

5. O3-Acetyl-L-serine acetate-lyase (adding hydrogen sulfide) (ACSERHS)
   O-Acetyl-L-serine + Reduced thioredoxin + Thiosulfate → Acetate + L-Cysteine + Sulfite + Oxidized thioredoxin + H+  (cytosol)
   Genes: k141_550_167

6. Aspartate transaminase (ASPTA4)
   2-Oxoglutarate + L-Cysteine → L-Glutamate + Mercaptopyruvate  (cytosol)
   Genes: k141_209_2

7. Aminopeptidase (AMPEP5)
   Ala L glu L + H2O ⇌ L-Alanine + L-Glutamate  (cytosol)
   Genes: k141_550_145

8. L-alanine dehydrogenase (ALAD_L), EC 1.4.1.1
   L-Alanine + H2O + NAD+ → H+ + NADH + Ammonium + Pyruvate  (cytosol)
   Genes: k141_532_2

9. Aminopeptidase (AMPEP12)
   Ala-Gln + H2O ⇌ L-Alanine + L-Glutamine  (cytosol)
   Genes: k141_550_145

10. Aminopeptidase (AMPEP13)
   Ala L asp L + H2O ⇌ L-Alanine + L-Aspartate  (cytosol)
   Genes: k141_550_145

11. Aminopeptidase (AMPEP14)
   H2O + H+ + Met L ala L C8H16N2O3S ⇌ L-Alanine + L-Methionine  (cytosol)
   Genes: k141_550_145

12. Aminopeptidase (AMPEP2)
   Ala-L-Thr-L + H2O ⇌ L-Alanine + L-Threonine  (cytosol)
   Genes: k141_550_145

13. Aminopeptidase (AMPEP4)
   L-alanylglycine + H2O ⇌ L-Alanine + Glycine  (cytosol)
   Genes: k141_550_145

14. Aminopeptidase (AMPEP6)
   Ala-Leu + H2O ⇌ L-Alanine + L-Leucine  (cytosol)
   Genes: k141_550_145

15. Aminopeptidase (AMPEP7)
   Ala-His + H2O ⇌ L-Alanine + L-Histidine  (cytosol)
   Genes: k141_550_145

16. Gly-Leu aminopeptidase (GLYLEUAP)
   Gly-Leu + H2O ⇌ Glycine + L-Leucine + H+  (cytosol)
   Genes: k141_550_145

17. Aminopeptidase (AMPEP1)
   Gly asn L + H2O ⇌ L-Asparagine + Glycine  (cytosol)
   Genes: k141_550_145

18. Aminopeptidase (AMPEP10)
   Gly asp L + H2O ⇌ L-Aspartate + Glycine  (cytosol)
   Genes: k141_550_145

19. Argininosuccinate synthase, reversible (ARGSS2)
   L-Aspartate + ATP + L-Citrulline → AMP + N(omega)-(L-Arginino)succinate + Diphosphate + H+  (cytosol)
   Genes: k141_1536_2

20. Aminopeptidase (AMPEP3)
   Gly-Gln + H2O ⇌ L-Glutamine + Glycine  (cytosol)
   Genes: k141_550_145

21. Carbamoyl-phosphate synthase (glutamine-hydrolysing) (CBPS_1)
   2 ATP + L-Glutamine + H2O + Bicarbonate → 2 ADP + Carbamoyl phosphate + L-Glutamate + 2 H+ + Phosphate  (cytosol)
   Genes: k141_1531_65 and k141_1531_66

22. Ornithine carbamoyltransferase (OCBT_2)
   Carbamoyl phosphate + Ornithine ⇌ L-Citrulline + H+ + Phosphate  (cytosol)
   Genes: k141_1334_3

23. Aminopeptidase (AMPEP8)
   Gly glu L + H2O ⇌ L-Glutamate + Glycine  (cytosol)
   Genes: k141_550_145

24. Aminopeptidase (AMPEP9)
   Gly-Met + H2O ⇌ Glycine + L-Methionine  (cytosol)
   Genes: k141_550_145

25. Gly-Cys aminopeptidase (GLYCYSAP)
   Gly-Cys + H2O ⇌ L-Cysteine + Glycine + H+  (cytosol)
   Genes: k141_550_145

26. Gly-Phe aminopeptidase (GLYPHEAP)
   Gly-Phe + H2O ⇌ Glycine + L-Phenylalanine + H+  (cytosol)
   Genes: k141_550_145

27. Gly-Try aminopeptidase (GLYTYRAP)
   Gly-Tyr + H2O ⇌ Glycine + L-Tyrosine + H+  (cytosol)
   Genes: k141_550_145

28. Phospho-threonine phosphatase (PTHRP)
   H2O + L-Threonine O-3-phosphate ⇌ Phosphate + L-Threonine  (cytosol)
   Genes: k141_1261_9

29. Threonine phosphotransferase (STPT2)
   O-Phospho-L-serine + L-Threonine → L-Serine + L-Threonine O-3-phosphate  (cytosol)
   Genes: k141_229_128

30. Aminopeptidase (AMPEP11)
   Gly pro L C7H12N2O3 + H2O → Glycine + H+ + L-Proline  (cytosol)
   Genes: k141_550_145

31. Proline oxidase (L-proline, NADP) (PRO1y), EC 1.5.1.2
   NADP+ + L-Proline → 1-Pyrroline-5-carboxylate + 2 H+ + NADPH  (cytosol)
   Genes: k141_368_490

32. Aminopeptidase (AMPEP15)
   H2O + Proline-histidine-glutamine tripeptide → L-Glutamate + L-Histidine + L-Proline  (cytosol)
   Genes: k141_550_145

33. Aminopeptidase (AMPEP16)
   H2O + Lysine-glutamine-glycine tripeptide → L-Glutamate + Glycine + L-Lysine  (cytosol)
   Genes: k141_550_145

34. Aminopeptidase (AMPEP17)
   Glycine-glycine-glutamine tripeptide + H2O → L-Glutamine + 2 Glycine  (cytosol)
   Genes: k141_550_145

35. Aminopeptidase (AMPEP18)
   H2O + Serine-glutamine-glycine tripeptide → L-Glutamate + Glycine + L-Serine  (cytosol)
   Genes: k141_550_145

36. Aspartate-semialdehyde dehydrogenase (ASAD_1)
   4-Phospho-L-aspartate + NADPH + H+ ⇌ L-Aspartate 4-semialdehyde + NADP+ + Phosphate  (cytosol)
   Genes: k141_1122_11

37. Cystathionine gamma-lyase (CYSGL)
   O-Acetyl-L-serine + L-Homocysteine → Acetate + L-Cystathionine + H+  (cytosol)
   Genes: k141_685_84

38. 3-deoxy-D-arabino-heptulosonate 7-phosphate synthetase (DDPA_1)
   D-Erythrose 4-phosphate + H2O + Phosphoenolpyruvate → 2-Dehydro-3-deoxy-D-arabino-heptonate 7-phosphate + Phosphate  (cytosol)
   Genes: k141_1696_3

39. 3-dehydroquinate synthase (DHQS_2)
   2-Dehydro-3-deoxy-D-arabino-heptonate 7-phosphate → 3-Dehydroquinate + Phosphate  (cytosol)
   Genes: k141_219_1

40. Homocitrate synthase (HCITS)
   Acetyl-CoA + 2-Oxoglutarate + H2O + 2 H+ → CoA + 2 Hydroxybutane 1 2 4 tricarboxylate C7H7O7  (cytosol)
   Genes: k141_1531_113 or k141_41_1

41. LL-diaminopimelate aminotransferase (LDAPAT), EC 2.6.1.83
   LL-2,6-Diaminoheptanedioate + 2-Oxoglutarate → L-Glutamate + H2O + H+ + 2,3,4,5-Tetrahydrodipicolinate  (cytosol)
   Genes: k141_1015_2

42. L-Histidinol NAD oxidoreductase (LHISO)
   L-Histidinol + NAD+ → H+ + L-Histidinal + NADH  (cytosol)
   Genes: k141_770_207

43. L-Histidinal NAD oxidoreductase (LHIST)
   H2O + L-Histidinal + NAD+ → 2 H+ + L-Histidine + NADH  (cytosol)
   Genes: k141_770_207

44. 5-methyltetrahydropteroyltriglutamate methyltransferase (MHPGLUT2)
   S-Adenosyl-L-homocysteine + H+ + 5 Methyltetrahydropteroyltri L glutamate C25H36N8O12 ⇌ S-Adenosyl-L-methionine + Tetrahydropteroyltri L glutamate C24H34N8O12  (cytosol)
   Genes: k141_1374_63

45. Phosphoribosyl-ATP pyrophosphatase (PRATPP_1)
   H2O + 1-(5-Phosphoribosyl)-ATP → Diphosphate + 1-(5-Phosphoribosyl)-AMP + H+  (cytosol)
   Genes: k141_527_3

46. 2 oxobutanoyl coa phosphotransacetylation (PTAILE)
   2-Methylbutanoyl-CoA + Phosphate → 2 methylbutanoyl p + CoA  (cytosol)
   Genes: k141_35_2

47. 2 methylbutanoyl p acyl kinase (ACKILE)
   2 methylbutanoyl p + ADP → 2 methyl butanoic acid + ATP  (cytosol)
   Genes: k141_35_1

48. Isovaleryl coa phosphotransacetylation (PTALEU)
   Isovaleryl-CoA + Phosphate → CoA + Isovaleryl phosphate  (cytosol)
   Genes: k141_35_2

49. Isovaleryl p acyl kinase (ACKLEU)
   ADP + Isovaleryl phosphate → 3 methylbutanoic acid + ATP  (cytosol)
   Genes: k141_35_1

50. Isobutyryl phosphotransacetylase (PTAVAL)
   Isobutyryl-CoA + Phosphate → CoA + Isobutyryl phosphate  (cytosol)
   Genes: k141_35_2

51. Isobutyryl p acyl kinase (ACKVAL)
   ADP + Isobutyryl phosphate → 2 methylpropanoic acid + ATP  (cytosol)
   Genes: k141_35_1

52. 2 methylpropanoic acid transport H symport (2MPAt6)
   2 methylpropanoic acid [cytosol] + H+ [cytosol] ⇌ 2 methylpropanoic acid [extracellular space] + H+ [extracellular space]

53. PUTA3, EC 1.2.1.88, 1.5.1.12
   L-Glutamate 5-semialdehyde + H2O + NAD+ → L-Glutamate + 2 H+ + NADH  (cytosol)
   Genes: k141_368_490

54. Shikimate kinase (SHKK_1)
   ATP + Shikimate → ADP + Shikimate 5-phosphate + H+  (cytosol)
   Genes: k141_56_4

55. 3-phosphoshikimate 1-carboxyvinyltransferase (PSCVT_1)
   Phosphoenolpyruvate + Shikimate 5-phosphate ⇌ 5-O-(1-Carboxyvinyl)-3-phosphoshikimate + Phosphate  (cytosol)
   Genes: k141_1592_31

56. Phosphoserine:homoserine phosphotransferase (STPT1)
   L-Homoserine + O-Phospho-L-serine → O-Phospho-L-homoserine + L-Serine  (cytosol)
   Genes: k141_229_128

Genes: k141_1549_1, k141_35_1, k141_1374_4, k141_550_167, k141_532_2, k141_550_145, k141_1536_2, k141_1122_11, k141_209_2, k141_1531_65, k141_1531_66, k141_685_84, k141_1696_3, k141_219_1, k141_1531_113, k141_41_1, k141_1015_2, k141_770_207, k141_1374_63, k141_1334_3, k141_527_3, k141_368_490, k141_1592_31, k141_35_2, k141_1261_9, k141_56_4, k141_229_128